One carbon pool by folate in Pseudothermotoga thermarum DSM 5069
Subsystem of KBase model GCF_000217815.1, a genome-scale metabolic model of Pseudothermotoga thermarum DSM 5069. It holds 7 reactions and 4 genes.
The model file names no subsystems; reactions are grouped by the subsystem or pathway that their identifiers have in BiGG, VMH, KEGG or MetaCyc, so a group may be only a fragment of its pathway.

reaction | equation | compartment | EC | gene rule | PMID
5-methyltetrahydrofolate:NADP+ oxidoreductase | NADP + 5-Methyltetrahydrofolate <-> NADPH + H+ + 5-10-Methylenetetrahydrofolate | cytosol | 1.5.1.20 | THETH_RS02655 | -
5,10-methylenetetrahydrofolate:NADP+ oxidoreductase | NADP + 5-10-Methylenetetrahydrofolate <-> NADPH + 5-10-Methenyltetrahydrofolate | cytosol | 1.5.1.5 | THETH_RS07945 | -
5,10-Methenyltetrahydrofolate 5-hydrolase(decyclizing) | H2O + 5-10-Methenyltetrahydrofolate <-> H+ + 10-Formyltetrahydrofolate | cytosol | 3.5.4.9 | THETH_RS07950 or THETH_RS07945 | -
Formate:tetrahydrofolate ligase (ADP-forming) | ATP + Formate + Tetrahydrofolate <-> ADP + Phosphate + 10-Formyltetrahydrofolate | cytosol | 6.3.4.3 | THETH_RS07950 | -
5-Formiminotetrahydrofolate ammonia-lyase (cyclizing) | NH3 + 5-10-Methenyltetrahydrofolate -> 2 H+ + 5-Formiminotetrahydrofolate | cytosol | 4.3.1.4 | THETH_RS04205 | -
5-methyltetrahydrofolate:NAD+ oxidoreductase | NAD + 5-Methyltetrahydrofolate <-> NADH + H+ + 5-10-Methylenetetrahydrofolate | cytosol | 1.5.1.20 | THETH_RS02655 | -
5,6,7,8-Tetrahydrofolate:NADP+ oxidoreductase | NADPH + H+ + Dihydrofolate -> NADP + Tetrahydrofolate | cytosol | 1.5.1.3 | - | -

Genes: THETH_RS02655, THETH_RS07945, THETH_RS07950, THETH_RS04205